# mRNA surveillance pathway - Halobacterium salinarum NRC-34001
KEGG pathway hanr03015
Organism: Halobacterium salinarum NRC-34001 (Prokaryotes > Archaea > Methanobacteriota > Halobacterium)
Genes are placed on KEGG's reference pathway by orthology. The organism may not use every step.
Class: Genetic Information Processing > Translation

Genes
* prf1 (LJ422_08565): peptide chain release factor aRF-1 [K03265]
* LJ422_06130: mRNA surveillance protein pelota [K06965]
